# Cardiolipin Biosynthesis CL(i-13:0/a-15:0/i-17:0/i-19:0) (SMP0055797, PW056714)

Organism: Homo sapiens
Category: Metabolite Pathway / Disease

## Summary
Cardiolipin (CL) is an important component of the inner mitochondrial membrane where it constitutes about 20% of the total lipid composition. It is essential for the optimal function of numerous enzymes that are involved in mitochondrial energy metabolism. (Wikipedia) Cardiolipin biosynthesis occurs mainly in the mitochondria, but there also exists an alternative synthesis route for CDP-diacylglycerol that takes place in the endoplasmic reticulum. This second route may supplement this pathway. All membrane-localized enzymes are coloured dark green in the image. First, dihydroxyacetone phosphate (or glycerone phosphate) from glycolysis is used by the cytosolic enzyme glycerol-3-phosphate dehydrogenase [NAD(+)] to synthesize sn-glycerol 3-phosphate. Second, the mitochondrial outer membrane enzyme glycerol-3-phosphate acyltransferase esterifies an acyl-group to the sn-1 position of sn-glycerol 3-phosphate to form 1-acyl-sn-glycerol 3-phosphate (lysophosphatidic acid or LPA). Third, the enzyme 1-acyl-sn-glycerol-3-phosphate acyltransferase converts LPA into phosphatidic acid (PA or 1,2-diacyl-sn-glycerol 3-phosphate) by esterifying an acyl-group to the sn-2 position of the glycerol backbone. PA is then transferred to the inner mitochondrial membrane to continue cardiolipin synthesis. Fourth, magnesium-dependent phosphatidate cytidylyltransferase catalyzes the conversion of PA into CDP-diacylglycerol. Fifth, CDP-diacylglycerol--glycerol-3-phosphate 3-phosphatidyltransferase synthesizes phosphatidylglycerophosphate (PGP). Sixth, phosphatidylglycerophosphatase and protein-tyrosine phosphatase dephosphorylates PGP to form phosphatidylglycerol (PG). Last, cardiolipin synthase catalyzes the synthesis of cardiolipin by transferring a phosphatidyl group from a second CDP-diacylglycerol to PG. It requires a divalent metal cation cofactor. Newly synthesized cardiolipins undergo remodeling, a process carried out by the enzyme tafazzin. A mutated tafazzin gene disrupts this post-synthetic remodeling and causes Barth syndrome (BTHS), an X-linked human disease (PMID: 16973164). BTHS patients seem to lack acyl specificity and consequently, many potential cardiolipin species can exist (PMID: 16226238).

## Proteins
Phosphatidate cytidylyltransferase 2 (CDS2, O95674); Cardiolipin synthase (CRLS1, Q9UJA2); CDP-diacylglycerol--glycerol-3-phosphate 3-phosphatidyltransferase, mitochondrial (PGS1, Q32NB8); Glycerol-3-phosphate acyltransferase 1, mitochondrial (GPAM, Q9HCL2); Glycerol-3-phosphate dehydrogenase [NAD(+)], cytoplasmic (GPD1, P21695); Phosphatidylglycerophosphatase and protein-tyrosine phosphatase 1 (PTPMT1, Q8WUK0); 1-acyl-sn-glycerol-3-phosphate acyltransferase epsilon (AGPAT5, Q9NUQ2)

## Metabolites
Anteisopentadecanoyl-CoA; CDP-DG(i-13:0/a-15:0); CDP-DG(i-17:0/i-19:0); CL(i-13:0/a-15:0/i-17:0/i-19:0); Coenzyme A; Cytidine monophosphate; Cytidine triphosphate; Dihydroxyacetone phosphate; Glycerol 3-phosphate; Hydrogen Ion; Isotridecanoyl-CoA; LPA(i-13:0/0:0); NAD; NADH; PA(i-13:0/a-15:0); PG(i-13:0/a-15:0); PGP(i-13:0/a-15:0); Phosphate; Pyrophosphate; Water

## Reactions
1. NADH + Dihydroxyacetone phosphate + Hydrogen Ion => NAD + Glycerol 3-phosphate; enzyme: Glycerol-3-phosphate dehydrogenase [NAD(+)], cytoplasmic (GPD1)
2. Isotridecanoyl-CoA + Glycerol 3-phosphate => Coenzyme A + LPA(i-13:0/0:0); enzyme: Glycerol-3-phosphate acyltransferase 1, mitochondrial (GPAM)
3. LPA(i-13:0/0:0) + Anteisopentadecanoyl-CoA => Coenzyme A + PA(i-13:0/a-15:0); enzyme: 1-acyl-sn-glycerol-3-phosphate acyltransferase epsilon (AGPAT5)
4. Cytidine triphosphate + PA(i-13:0/a-15:0) => CDP-DG(i-13:0/a-15:0) + Pyrophosphate; enzyme: Phosphatidate cytidylyltransferase 2 (CDS2); EC 2.7.7.41
5. CDP-DG(i-13:0/a-15:0) + Glycerol 3-phosphate => PGP(i-13:0/a-15:0) + Cytidine monophosphate; enzyme: CDP-diacylglycerol--glycerol-3-phosphate 3-phosphatidyltransferase, mitochondrial (PGS1); EC 2.7.8.5
6. PGP(i-13:0/a-15:0) + Water => PG(i-13:0/a-15:0) + Phosphate; enzyme: Phosphatidylglycerophosphatase and protein-tyrosine phosphatase 1 (PTPMT1)
7. PG(i-13:0/a-15:0) + CDP-DG(i-17:0/i-19:0) => Cytidine monophosphate + CL(i-13:0/a-15:0/i-17:0/i-19:0); enzyme: Cardiolipin synthase (CRLS1)

## Linked pathways
Glycolysis via Dihydroxyacetone phosphate

## References
PMID 16678169, PMID 21173190, PMID 22409430, PMID 18238778, PMID 16460752, PMID 24549054, PMID 7772607, PMID 14702039, PMID 17974005